1496.5981.PATRIC.KEGGprot.bhi (csbl/cdifficile_diet_interactions): Tyrosine metabolism
Organism: an organism or community that the file does not name
5 reactions and 7 genes.
The model file names no subsystems; reactions are grouped by the subsystem or pathway that their identifiers have in BiGG, VMH, KEGG or MetaCyc, so a group may be only a fragment of its pathway.
The model names genes by KEGG entries, such as pdc:CDIF630_03291. These are probably homologs, not this organism's own genes.

reaction | equation | compartment | EC | gene rule | PMID
rxn38318_c: 3,4-Dihydroxyphenylglycolaldehyde Reductase | 3,4-Dihydroxymandelaldehyde + NADH + H+ ⇌ 3,4-Dihydroxyphenylethyleneglycol + NAD | cytosol | 1.1.1.1 | pdc:CDIF630_03291 or toc:Toce_0214 or pdc:CDIF630_03250 or cdf:CD630_03340 or pfu:PF0075 | -
rxn00801_c: 3-Fumarylpyruvate Fumarylhydrolase | 3-Fumarylpyruvate + H2O → Pyruvate + H+ + Fumarate | cytosol | 3.7.1.-, 3.7.1.20, 3.7.1.5 | gej:A0V43_04730 or aqt:FN924_17550 | -
rxn01825_c: Homogentisate:oxygen 1,2-oxidoreductase (decyclizing) | O2 + Homogentisate → 4-Maleylacetoacetate + H+ | cytosol | 1.13.11.5 | - | -
rxn02276_c: 4-Maleylacetoacetate cis-trans-isomerase | 4-Maleylacetoacetate ⇌ Fumarylacetoacetate | cytosol | 5.2.1.2 | - | -
rxn00993_c: 4-Fumarylacetoacetate Fumarylhydrolase | Fumarylacetoacetate + H2O → H+ + Fumarate + Acetoacetate | cytosol | 3.7.1.2 | - | -

Genes: pdc:CDIF630_03291, toc:Toce_0214, pdc:CDIF630_03250, cdf:CD630_03340, pfu:PF0075, gej:A0V43_04730, aqt:FN924_17550